Organism: Saccharomyces cerevisiae S288C
Source: YMDB

Proteins:
Probable 1-acyl-sn-glycerol-3-phosphate acyltransferase (SLC1, YDL052C, P33333); Glycerol-3-phosphate O-acyltransferase 1 (GPT1, YBL011W, P32784); Glycerol-3-phosphate O-acyltransferase 2 (GPT2, YKR067W, P36148); Lysophospholipid acyltransferase (ALE1, YOR175C, Q08548); CDP-diacylglycerol--glycerol-3-phosphate 3-phosphatidyltransferase (PGS1, YCL004W, P25578); Phosphatidate cytidylyltransferase (CDS1, YBR029C, P38221); Cardiolipin synthase (CRD1, YDL142C, Q07560); Lipase 5 (TGL5, YOR081C, Q12043); Lipase 4 (TGL4, YKR089C, P36165); Phosphatidylglycerophosphatase GEP4, mitochondrial (GEP4, YHR100C, P38812); Taz1p (N1NWI7); Cld1p (N1P9W4); Mitochondrial distribution and morphology protein 35 (MDM35, YKL053C-A, O60200); Mitochondrial distribution and morphology protein 10 (MDM10, YAL010C, P18409); Maintenance of mitochondrial morphology protein 1 (MMM1, YLL006W, P41800); Mitochondrial distribution and morphology protein 34 (MDM34, YGL219C, P53083); Phosphatidate cytidylyltransferase, mitochondrial (TAM41, YGR046W, P53230); Protein UPS1, mitochondrial (UPS1, YLR193C, Q05776); Lysophosphatidic acid:oleoyl-CoA acyltransferase 1 (LOA1, YPR139C, Q06508); Mitochondrial distribution and morphology protein 12 (MDM12, YOL009C, Q92328)

Metabolites:
Coenzyme A; Glycerol 3-phosphate; Pyrophosphate; LPA(16:0/0:0); Cytidine triphosphate; Palmityl-CoA; Dihydroxyacetone phosphate; Cytidine monophosphate; NADPH; NADP; hexadec-2-enoyl-CoA; palmitoyl-CoA; hydron; water; phosphate; PA(16:0/16:1(9Z)); CL(15:1(11Z)/15:1(11Z)/16:1(9Z)/26:1(11Z)); 1-MLCL(0:0/16:0/16:0/16:0); 2-MLCL(16:0/16:0/16:0/0:0); CDP-DG(15:1(11Z)/15:1(11Z)); CDP-DG(16:1(9Z)/26:1(11Z)); PA(15:1(11Z)/15:1(11Z)); PGP(15:1(11Z)/15:1(11Z)); PG(15:1(11Z)/15:1(11Z)); Glycerone phosphate

Reactions of these enzymes among the pathway's metabolites:
1. PA(15:1(11Z)/15:1(11Z)) + Hydrogen Ion + Cytidine triphosphate => Pyrophosphate + CDP-DG(15:1(11Z)/15:1(11Z)); enzyme: Phosphatidate cytidylyltransferase (CDS1), Phosphatidate cytidylyltransferase, mitochondrial (TAM41)
2. CDP-DG(15:1(11Z)/15:1(11Z)) + Glycerol 3-phosphate => PGP(15:1(11Z)/15:1(11Z)) + Hydrogen Ion + Cytidine monophosphate; enzyme: CDP-diacylglycerol--glycerol-3-phosphate 3-phosphatidyltransferase (PGS1)
3. PGP(15:1(11Z)/15:1(11Z)) + Water => Phosphate + PG(15:1(11Z)/15:1(11Z)); enzyme: Phosphatidylglycerophosphatase GEP4, mitochondrial (GEP4)
4. PG(15:1(11Z)/15:1(11Z)) + CDP-DG(16:1(9Z)/26:1(11Z)) => Cytidine monophosphate + Hydrogen Ion + CL(15:1(11Z)/15:1(11Z)/16:1(9Z)/26:1(11Z)); enzyme: Cardiolipin synthase (CRD1)
5. CL(15:1(11Z)/15:1(11Z)/16:1(9Z)/26:1(11Z)) => 1-MLCL(0:0/16:0/16:0/16:0); enzyme: Cld1p (N1P9W4)
6. 2-MLCL(16:0/16:0/16:0/0:0) => CL(15:1(11Z)/15:1(11Z)/16:1(9Z)/26:1(11Z)); enzyme: Taz1p (N1NWI7)

Pathway: Cardiolipin Biosynthesis CL(15:1(11Z)/15:1(11Z)/16:1(9Z)/26:1(11Z)) (PW011870)